Inorganic polyphosphates metabolism in an organism or community that the file does not name
Subsystem of SRR9220050.asm1 (Gibbons-Lab/2021_microbiome_course_data), a genome-scale metabolic model of an organism or community that the file does not name. It holds 3 reactions and 2 genes.
The model file names no subsystems; reactions are grouped by the subsystem or pathway that their identifiers have in BiGG, VMH, KEGG or MetaCyc, so a group may be only a fragment of its pathway.

1. Inorganic diphosphatase (IDPh_1)
   H2O + Diphosphate → 2 Phosphate + H+  (cytosol)
   Genes: k141_258_25

2. Polyphosphate utilization  GDP dependent (PPK50_B)
   47 GDP + Polyphosphate 50 → 47 GTP + Inorganic triphosphate  (cytosol)
   Genes: k141_128_44

3. Polyphosphate kinase  PolyP synthesis (PPK50r)
   47 ATP + Inorganic triphosphate ⇌ 47 ADP + Polyphosphate 50  (cytosol)
   Genes: k141_128_44